One subsystem of AGORA2 Escherichia coli NE1487, a genome-scale metabolic model of Escherichia coli NE1487, version 2.01: 20 reactions and 26 genes.

1. L-aspartate oxidase, EC 1.4.3.16
   L-aspartate + Water + O2 => Hydrogen peroxide + Ammonium + Oxaloacetate  (cytosol)
   Genes: BF01_RS08185 or WP_001094279.1

2. L-aspartate oxidase, EC 1.4.3.16
   L-aspartate + Fumarate => proton + Iminoaspartate + Succinate  (cytosol)

3. quinolinate synthase, EC 4.1.99.-
   Dihydroxyacetone phosphate + Iminoaspartate => 2 Water + hydrogenphosphate + quinolinate(2-)  (cytosol)
   Genes: 1005485.3.1093.peg

4. Nicotinate-Nucleotide Diphosphorylase (Carboxylating), EC 2.4.2.19
   2 proton + 5-Phospho-alpha-D-ribose 1-diphosphate + quinolinate(2-) => Carbon dioxide + Nicotinate D-ribonucleotide + Diphosphate  (cytosol)
   Genes: 1005485.3.348.peg

5. Nicotinate-Nucleotide Adenylyltransferase, EC 2.7.7.1, 2.7.7.18
   ATP + proton + Nicotinate D-ribonucleotide => Deamino-NAD+ + Diphosphate  (cytosol)
   Genes: 1005485.3.981.peg

6. NAD synthase (nh3), EC 6.3.1.5, 6.3.5.1
   ATP + Deamino-NAD+ + Ammonium => AMP + proton + Nicotinamide adenine dinucleotide + Diphosphate  (cytosol)
   Genes: 1005485.3.2671.peg

7. NAD Synthase (Glutamine-Hydrolysing), EC 6.3.5.1
   ATP + Deamino-NAD+ + L-glutamine + Water => AMP + L-glutamate + proton + Nicotinamide adenine dinucleotide + Diphosphate  (cytosol)
   Genes: WP_000970087.1

8. Nicotinate-nucleotide dimethylbenzimidazole phosphoribosyltransferase, EC 2.4.2.21
   5,6-Dimethylbenzimidazole + Nicotinate D-ribonucleotide => N1-(5-Phospho-alpha-D-ribosyl)-5,6-dimethylbenzimidazole + proton + Nicotinate  (cytosol)
   Genes: WP_001193830.1 or BF01_RS11355

9. NAPRTase, EC 2.4.2.11
   proton + Nicotinate + 5-Phospho-alpha-D-ribose 1-diphosphate => Nicotinate D-ribonucleotide + Diphosphate  (cytosol)
   Genes: BF01_RS18875 or WP_001301736.1

10. Nicotinate D-Ribonucleotide Phosphohydrolase, EC 3.1.3.-, 3.1.3.5
   Water + Nicotinate D-ribonucleotide => Nicotinate D-ribonucleoside + hydrogenphosphate  (cytosol)
   Genes: BF01_RS21535

11. nucleotide phosphatase, EC 2.4.2.1
   proton + Nicotinate + alpha-D-Ribose 1-phosphate <=> Nicotinate D-ribonucleoside + hydrogenphosphate  (cytosol)
   Genes: BF01_RS24285 or WP_000224877.1

12. L-aspartate oxidase, EC 1.4.3.16
   L-aspartate + O2 => Hydrogen peroxide + proton + Iminoaspartate  (cytosol)
   Genes: 1005485.3.3672.peg

13. NAD Kinase, EC 2.7.1.23
   ATP + Nicotinamide adenine dinucleotide => ADP + proton + Nicotinamide adenine dinucleotide phosphate  (cytosol)
   Genes: BF01_RS08020

14. NAD kinase (dTTP), EC 2.7.1.23
   dTTP + Nicotinamide adenine dinucleotide => dTDP + proton + Nicotinamide adenine dinucleotide phosphate  (cytosol)
   Genes: BF01_RS08020

15. NADP phosphatase, EC 3.1.3.-, 3.1.3.1, 3.1.3.2
   Water + Nicotinamide adenine dinucleotide phosphate => Nicotinamide adenine dinucleotide + hydrogenphosphate  (cytosol)
   Genes: WP_001302045.1

16. nicotinamide-nucleotide adenylyltransferase, EC 2.7.7.1, 2.7.7.18
   ATP + proton + NMN => Nicotinamide adenine dinucleotide + Diphosphate  (cytosol)
   Genes: BF01_RS24260 or BF01_RS20840

17. NMN phosphatase, EC 3.1.3.2
   ADP + proton + NMN => ATP + N-Ribosylnicotinamide  (cytosol)
   Genes: BF01_RS24260 or BF01_RS24090

18. Purine-Nucleoside Phosphorylase, EC 2.4.2.-, 2.4.2.1
   hydrogenphosphate + N-Ribosylnicotinamide <=> proton + Nicotinamide + alpha-D-Ribose 1-phosphate  (cytosol)
   Genes: BF01_RS24285 or WP_000224877.1

19. nicotinamidase, EC 3.5.1.19
   Water + Nicotinamide => Nicotinate + Ammonium  (cytosol)
   Genes: BF01_RS12665

20. NAD(P) transhydrogenase (B-specific), EC 1.6.1.1
   Nicotinamide adenine dinucleotide + Nicotinamide adenine dinucleotide phosphate - reduced <=> Nicotinamide adenine dinucleotide - reduced + Nicotinamide adenine dinucleotide phosphate  (cytosol)
   Genes: (BF01_RS01310 or WP_001120810.1) or BF01_RS13485 or (BF01_RS13490 or WP_000014036.1)

Subsystem: NAD metabolism